Lysine degradation in Planktothrix agardhii
Subsystem of Planktothrix_agardhii_NIVA-CYA_34_net_KBase_model (jackmeersman/ComputationalBiologyResearch), a genome-scale metabolic model of Planktothrix agardhii. It holds 3 reactions and 2 genes.
The model file names no subsystems; reactions are grouped by the subsystem or pathway that their identifiers have in BiGG, VMH, KEGG or MetaCyc, so a group may be only a fragment of its pathway.

1. 6-Amino-2-oxohexanoate cyclation
   2-Oxo-6-aminocaproate → H2O + H+ + delta1-Piperideine-2-carboxylate  (cytosol_0)
   Genes: unknown gene

2. Butanoyl-CoA:(acceptor) 2,3-oxidoreductase, EC 1.3.1.44, 1.3.8.1
   NADH + H+ + Crotonyl-CoA → NAD + Butyryl-CoA  (cytosol_0)
   Genes: kb|g.215695.CDS.4113

3. N2 D 1 carboxylethyl L lysine NADP oxidoreductase L lysine forming, EC 1.5.1.16
   H2O + NADP + Lysopine ⇌ NADPH + Pyruvate + L-Lysine + H+  (cytosol_0)
   Genes: kb|g.215695.CDS.4452

Genes: kb|g.215695.CDS.4113, kb|g.215695.CDS.4452